One subsystem of AGORA2 Staphylococcus epidermidis NIHLM095, a genome-scale metabolic model of Staphylococcus epidermidis NIHLM095, version 2.01: 9 reactions and 16 genes.

- 4-Aminobutanal + Water + Nicotinamide adenine dinucleotide => 4-Aminobutanoate + 2 proton + Nicotinamide adenine dinucleotide - reduced in the cytosol. Aminobutyraldehyde Dehydrogenase (EC 1.2.1.-, 1.2.1.19, 1.2.1.3), encoded by (WP_002494223.1 or WP_002468098.1 or HMPREF9995_RS10855 or HMPREF9995_RS09365 or WP_001831598.1 or WP_002474841.1) or (HMPREF9995_RS04495 or WP_002493633.1).
- 4-Aminobutanal + Water + Nicotinamide adenine dinucleotide phosphate <=> 4-Aminobutanoate + 2 proton + Nicotinamide adenine dinucleotide phosphate - reduced in the cytosol. 4-Aminobutyraldehyde:nad[c]+ oxidoreductase (EC 1.2.1.3), encoded by HMPREF9995_RS09365 or WP_002474841.1 or WP_001831598.1 or WP_002494223.1 or HMPREF9995_RS10855 or WP_002468098.1.
- L-aspartate + proton => beta-alanine + Carbon dioxide in the cytosol. Aspartate 1-Decarboxylase (EC 4.1.1.11, 4.1.1.15), encoded by 979199.3.1292.peg.
- beta-alanine + Pyruvate <=> L-alanine + 3-oxopropanoate in the cytosol. B-alanine-pyruvate aminotransferase (EC 2.6.1.18), encoded by dat.
- Anserine + Water <=> 3-Methylhistidine + beta-alanine in the cytosol. beta-Alanyl-N(pai)-methyl-L-histidine hydrolase, encoded by EQW00_RS06610.
- beta-Alanopine + Water + Nicotinamide adenine dinucleotide <=> beta-alanine + proton + Nicotinamide adenine dinucleotide - reduced + Pyruvate in the cytosol. N-(D-1-carboxyethyl)-beta-alanine:NAD+ oxidoreductase(beta-alanine-forming), encoded by HMPREF9995_RS04275.
- Water + N-Acetyl-beta-alanine <=> Acetate + beta-alanine in the cytosol. N-Acetyl-beta-alanine amidohydrolase, encoded by HMPREF9995_RS02940 or WP_002476400.1.
- beta-Alanyl-CoA <=> proton + Ammonium + acryloyl-CoA(4-) in the cytosol. beta-Alanyl-CoA cmmonia-lyase, encoded by HMPREF9995_RS02085 or WP_002476513.1.
- beta-Aminopropion aldehyde + Water + Nicotinamide adenine dinucleotide => beta-alanine + 2 proton + Nicotinamide adenine dinucleotide - reduced in the cytosol. Beta-Aminopropion Aldehyde:NAD+ Oxidoreductase, encoded by HMPREF9995_RS10855 or WP_002468098.1 or WP_002494223.1 or WP_002474841.1 or WP_001831598.1 or HMPREF9995_RS09365.

Subsystem: Beta-alanine metabolism